Pseudomonas_E_sp__S3_bc03__testmultiplegenomes_RAST_fbamodel_SEED_model (TheMEMOLab/SalmonMicrobialGenomeAtlas_SMGA): Valine, leucine and isoleucine degradation
Organism: an organism or community that the file does not name
19 reactions and 24 genes.
The model file names no subsystems; reactions are grouped by the subsystem or pathway that their identifiers have in BiGG, VMH, KEGG or MetaCyc, so a group may be only a fragment of its pathway.

reaction | equation | compartment | EC | gene rule | PMID
rxn02933_c0: (2S,3S)-3-hydroxy-2-methylbutanoyl-CoA:NAD+ oxidoreductase | NAD + 2-methyl-3-hydroxy-butyryl-CoA <=> NADH + H+ + 2-Methylacetoacetyl-CoA | cytosol_0 | 1.1.1.178, 1.1.1.35 | Pseudomonas_E_sp._S3_bc03__testmultiplegenomes.RAST.CDS.873 or Pseudomonas_E_sp._S3_bc03__testmultiplegenomes.RAST.CDS.874 or Pseudomonas_E_sp._S3_bc03__testmultiplegenomes.RAST.CDS.4870 or Pseudomonas_E_sp._S3_bc03__testmultiplegenomes.RAST.CDS.2432 | -
rxn00676_c0: acetyl CoA propanoyl CoA 2 C acetyltransferase | Acetyl-CoA + Propionyl-CoA <=> CoA + 2-Methylacetoacetyl-CoA | cytosol_0 | 2.3.1.16, 2.3.1.9 | Pseudomonas_E_sp._S3_bc03__testmultiplegenomes.RAST.CDS.2010 or Pseudomonas_E_sp._S3_bc03__testmultiplegenomes.RAST.CDS.875 or Pseudomonas_E_sp._S3_bc03__testmultiplegenomes.RAST.CDS.4653 or Pseudomonas_E_sp._S3_bc03__testmultiplegenomes.RAST.CDS.4871 | -
rxn01925_c0: 2 methylpropanoyl CoA enzyme N6 dihydrolipoyllysine S 2 methylpropanoyltransferase | Dihydrolipoamide + Isobutyryl-CoA <=> CoA + S-(2-Methylpropionyl)-dihydrolipoamide | cytosol_0 | 2.3.1.168 | Pseudomonas_E_sp._S3_bc03__testmultiplegenomes.RAST.CDS.5347 | -
rxn07431_c0: rxn07431 | Lipoamide + 2-Methyl-1-hydroxypropyl-TPP <=> TPP + S-(2-Methylpropionyl)-dihydrolipoamide | cytosol_0 | 1.2.4.4 | Pseudomonas_E_sp._S3_bc03__testmultiplegenomes.RAST.CDS.5349 and Pseudomonas_E_sp._S3_bc03__testmultiplegenomes.RAST.CDS.5348 | -
rxn07434_c0: rxn07434 | TPP + H+ + 3MOP => CO2 + 2-Methyl-1-hydroxybutyl-TPP | cytosol_0 | 1.2.4.4 | Pseudomonas_E_sp._S3_bc03__testmultiplegenomes.RAST.CDS.5348 and Pseudomonas_E_sp._S3_bc03__testmultiplegenomes.RAST.CDS.5349 | -
rxn07430_c0: rxn07430 | TPP + H+ + 3-Methyl-2-oxobutanoate => CO2 + 2-Methyl-1-hydroxypropyl-TPP | cytosol_0 | 1.2.4.4 | Pseudomonas_E_sp._S3_bc03__testmultiplegenomes.RAST.CDS.5349 and Pseudomonas_E_sp._S3_bc03__testmultiplegenomes.RAST.CDS.5348 | -
rxn07432_c0: rxn07432 | TPP + H+ + 4MOP => CO2 + 3-Methyl-1-hydroxybutyl-TPP | cytosol_0 | 1.2.4.4 | Pseudomonas_E_sp._S3_bc03__testmultiplegenomes.RAST.CDS.5349 and Pseudomonas_E_sp._S3_bc03__testmultiplegenomes.RAST.CDS.5348 | -
rxn01504_c0: S 3 Hydroxy 3 methylglutaryl CoA hydro lyase trans 3 methylglutaconyl CoA forming | HMG-CoA <=> H2O + 3-Methylglutaconyl-CoA | cytosol_0 | 4.2.1.18 | Pseudomonas_E_sp._S3_bc03__testmultiplegenomes.RAST.CDS.5182 | -
rxn01575_c0: L-Isoleucine:2-oxoglutarate aminotransferase | 2-Oxoglutarate + L-Isoleucine <=> L-Glutamate + 3MOP | cytosol_0 | 2.6.1.42 | Pseudomonas_E_sp._S3_bc03__testmultiplegenomes.RAST.CDS.5345 | -
rxn00903_c0: L-Valine:2-oxoglutarate aminotransferase | 2-Oxoglutarate + L-Valine <=> L-Glutamate + 3-Methyl-2-oxobutanoate | cytosol_0 | 2.6.1.42, 2.6.1.6 | Pseudomonas_E_sp._S3_bc03__testmultiplegenomes.RAST.CDS.5345 | -
rxn00806_c0: L-Leucine:2-oxoglutarate aminotransferase | 2-Oxoglutarate + L-Leucine <=> L-Glutamate + 4MOP | cytosol_0 | 2.6.1.42, 2.6.1.6, 2.6.1.67 | Pseudomonas_E_sp._S3_bc03__testmultiplegenomes.RAST.CDS.5345 | -
rxn00804_c0: L-leucine:NAD+ oxidoreductase(deaminating) | H2O + NAD + L-Leucine <=> NADH + NH3 + H+ + 4MOP | cytosol_0 | 1.4.1.9 | Pseudomonas_E_sp._S3_bc03__testmultiplegenomes.RAST.CDS.1757 | -
rxn01045_c0: L-Valine:NAD+ oxidoreductase(deaminating) | H2O + NAD + L-Valine <=> NADH + NH3 + H+ + 3-Methyl-2-oxobutanoate | cytosol_0 | 1.4.1.-, 1.4.1.23, 1.4.1.9 | Pseudomonas_E_sp._S3_bc03__testmultiplegenomes.RAST.CDS.1757 | -
rxn02949_c0: (S)-3-Hydroxyisobutyryl-CoA hydro-lyase | H2O + Methacrylyl-CoA <=> (S)-3-Hydroxyisobutyryl-CoA | cytosol_0 | 4.2.1.17 | Pseudomonas_E_sp._S3_bc03__testmultiplegenomes.RAST.CDS.250 or Pseudomonas_E_sp._S3_bc03__testmultiplegenomes.RAST.CDS.4870 or Pseudomonas_E_sp._S3_bc03__testmultiplegenomes.RAST.CDS.2432 or Pseudomonas_E_sp._S3_bc03__testmultiplegenomes.RAST.CDS.4144 or Pseudomonas_E_sp._S3_bc03__testmultiplegenomes.RAST.CDS.873 or Pseudomonas_E_sp._S3_bc03__testmultiplegenomes.RAST.CDS.874 | -
rxn03433_c0: (S)-3-Hydroxyisobutyryl-CoA hydrolase | H2O + (S)-3-Hydroxyisobutyryl-CoA => CoA + H+ + 3-Hydroxyisobutyrate | cytosol_0 | 3.1.2.4 | Pseudomonas_E_sp._S3_bc03__testmultiplegenomes.RAST.CDS.5967 or Pseudomonas_E_sp._S3_bc03__testmultiplegenomes.RAST.CDS.1321 | -
rxn02934_c0: (2S,3S)-3-Hydroxy-2-methylbutanoyl-CoA hydro-liase | 2-methyl-3-hydroxy-butyryl-CoA <=> H2O + Tiglyl-CoA | cytosol_0 | 4.2.1.17 | Pseudomonas_E_sp._S3_bc03__testmultiplegenomes.RAST.CDS.873 or Pseudomonas_E_sp._S3_bc03__testmultiplegenomes.RAST.CDS.874 or Pseudomonas_E_sp._S3_bc03__testmultiplegenomes.RAST.CDS.4870 or Pseudomonas_E_sp._S3_bc03__testmultiplegenomes.RAST.CDS.250 or Pseudomonas_E_sp._S3_bc03__testmultiplegenomes.RAST.CDS.2432 or Pseudomonas_E_sp._S3_bc03__testmultiplegenomes.RAST.CDS.4144 | -
rxn02866_c0: 3-Methylbutanoyl-CoA:(acceptor) 2,3-oxidoreductase | FADH2 + Dimethylacryloyl-CoA => FAD + H+ + Isovaleryl-CoA | cytosol_0 | 1.3.8.4, 1.3.99.10, 1.3.99.3 | Pseudomonas_E_sp._S3_bc03__testmultiplegenomes.RAST.CDS.5184 | -
rxn02925_c0: L-Alanine:3-oxopropanoate aminotransferase | L-Alanine + 3-Oxo-2-methylpropanoate <=> Pyruvate + L-3-Amino-isobutyrate | cytosol_0 | 2.6.1.18 | Pseudomonas_E_sp._S3_bc03__testmultiplegenomes.RAST.CDS.5825 or Pseudomonas_E_sp._S3_bc03__testmultiplegenomes.RAST.CDS.1979 or Pseudomonas_E_sp._S3_bc03__testmultiplegenomes.RAST.CDS.3107 | -
rxn02889_c0: 3-Methylcrotonoyl-CoA:carbon-dioxide ligase (ADP-forming) | ATP + H2CO3 + Dimethylacryloyl-CoA => ADP + Phosphate + H+ + 3-Methylglutaconyl-CoA | cytosol_0 | 6.4.1.4 | Pseudomonas_E_sp._S3_bc03__testmultiplegenomes.RAST.CDS.5181 or Pseudomonas_E_sp._S3_bc03__testmultiplegenomes.RAST.CDS.5183 | -